syneco_acetate_bofdat (SBGlab/GEM-Synechococcus-elongatus-PCC-7942-iMS837), a genome-scale metabolic model of Synechococcus elongatus PCC 7942 = FACHB-805: subsystems with one or two reactions
The model file names no subsystems; reactions are grouped by the subsystem or pathway that their identifiers have in BiGG, VMH, KEGG or MetaCyc, so a group may be only a fragment of its pathway.

Amino acid metabolism: Lysine biosynthesis
1. 4-hydroxy-tetrahydrodipicolinate synthase (H4THDPS)
   L-Aspartate 4-semialdehyde + Pyruvate → (2S,4S)-4-Hydroxy-2,3,4,5-tetrahydrodipicolinate + H2O + H+  (cytosol)
   Genes: Synpcc7942_1847
2. 4-hydroxy-tetrahydrodipicolinate reductase (H4THDPR)
   (2S,4S)-4-Hydroxy-2,3,4,5-tetrahydrodipicolinate + H+ + NADPH → H2O + NADP+ + 2,3,4,5-Tetrahydrodipicolinate  (cytosol)
   Genes: Synpcc7942_2136

Glutamate metabolism
1. Glutamine synthetase (GLNS), EC 6.3.1.2
   ATP + L-Glutamate + ammonium ion → ADP + L-Glutamine + H+ + Orthophosphate  (cytosol)
   Genes: Synpcc7942_0169 or Synpcc7942_2296 or Synpcc7942_2156

Polyamine metabolism
1. Agmatine deiminase (AGDI), EC 3.5.3.12
   Agmatine + H2O → N-Carbamoylputrescine + ammonium ion  (cytosol)
   Genes: Synpcc7942_2402
2. N-carbamoylputrescine amidase (CMPA), EC 3.5.1.53
   N-Carbamoylputrescine + H2O + 2 H+ → CO2 + ammonium ion + Putrescine  (cytosol)
   Genes: Synpcc7942_2145

Cofactor biosynthesis: Folate biosynthesis
1. Glycolaldehyde dehydrogenase (NADPH utilizing) (GCALDDy)
   Glycolaldehyde + H2O + NADP+ → Glycolate + 2 H+ + NADPH  (cytosol)
   Genes: Synpcc7942_0489
2. 5, 10 methylenetetrahydrofolate reductase NADPH (MTHFR3_1), EC 1.5.1.20
   H+ + 5,10-Methylenetetrahydrofolate + NADPH → 5-Methyltetrahydrofolate + NADP+  (cytosol)
   Genes: Synpcc7942_1309

Cofactor and Prosthetic Group Biosynthesis, Porphyrin and Chlorophyll Metabolism
1. Cobaltochelatase (COCHL), EC 6.6.1.2
   ATP + Cobalt ion + H2O + Hydrogenobyrinate a,c diamide → ADP + Cob(II)yrinate a,c diamide + 3 H+ + Orthophosphate  (cytosol)
   Genes: Synpcc7942_0097 and Synpcc7942_0827

Respiration
1. Polyphosphate kinase (PPK2r)
   ATP + Diphosphate ⇌ ADP + Triphosphate  (cytosol)
   Genes: Synpcc7942_1566
2. Polyphosphate kinase (PPKr)
   ATP + Orthophosphate ⇌ ADP + Diphosphate  (cytosol)
   Genes: Synpcc7942_1566

Phylloquinone biosynthesis
1. 1,4-dihydroxy-2-napthoyl phytyltransferase (DHNANT)
   1,4-Dihydroxy-2-naphthoate + NADP+ + Phytyl diphosphate → CO2 + 2-Phytyl-1,4-naphthoquinone + NADPH + Diphosphate  (cytosol)
   Genes: Synpcc7942_1366 and Synpcc7942_2508

Glyoxylate Metabolism
1. Glycerate kinase (GLYCK), EC 2.7.1.31
   ATP + D-Glycerate → 3-Phospho-D-glycerate + ADP + H+  (cytosol)
   Genes: Synpcc7942_0996
2. Glycolate dehydrogenase (NAD) (GLYCLTDx), EC 1.1.1.26, 1.1.1.29, 1.1.1.79
   Glycolate + NAD+ → Glyoxylate + H+ + NADH  (cytosol)
   Genes: (Synpcc7942_0276 and Synpcc7942_1717 and Synpcc7942_1718) or Synpcc7942_0567

Fructose and mannose metabolism
1. Mannose 1 phosphate guanylyltransferase (MAN1PT), EC 2.7.7.13
   GTP + H+ + D-Mannose 1-phosphate → GDP-mannose + Diphosphate  (cytosol)
   Genes: Synpcc7942_1608 or Synpcc7942_0888 or Synpcc7942_0498 or Synpcc7942_1973
2. GDP-L-fucose synthase (GFUCS), EC 1.1.1.271
   GDP-4-dehydro-6-deoxy-D-mannose + H+ + NADPH → GDP-L-fucose + NADP+  (cytosol)
   Genes: Synpcc7942_1700

Cofactor biosynthesis: Riboflavin biosynthesis
1. 5,6-dimethylbenzimidazole synthase (DMBZIDS2)
   Reduced FMN + H+ + NADH + Oxygen → Dialurate + Dimethylbenzimidazole + D-Erythrose 4-phosphate + H2O + NAD+  (cytosol)
   Genes: Synpcc7942_2008 or Synpcc7942_1659
2. ATP:FMN adenylyltransferase (AFAT), EC 2.7.7.2
   ATP + FMN + 2 H+ → FAD + Diphosphate  (cytosol)
   Genes: Synpcc7942_0492

Glycolysis/Gluconeogensis/Butanoate metabolism
1. Acetolactate synthase (step 1) (ACLSa)
   H+ + Pyruvate + Thiamin diphosphate → 2-(alpha-Hydroxyethyl)thiamine diphosphate + CO2  (cytosol)
   Genes: Synpcc7942_0139 and Synpcc7942_2434

Biomass and maintenance functions
1. Modeling: ATP Maintenance (ATPM), EC 3.6.1.15, 3.6.1.3, 3.6.1.5
   ATP + H2O → ADP + H+ + Orthophosphate  (cytosol)
2. Modeling: Non-growth associated maintenance (NGAM)
   Oxygen [cytosol] + 2 Plastoquinol-9 [thylakoid membrane] → 2 H2O [cytosol] + 2 Plastoquinone-9 [thylakoid membrane]

Amino acid metabolism: Alanine, Aspartate and Glutamate metabolism
1. Glutamate synthase (ferredoxin) (GLUSfx)
   2-Oxoglutarate + 2 Reduced ferredoxin + L-Glutamine + 2 H+ → 2 Oxidized ferredoxin + 2 L-Glutamate  (cytosol)
   Genes: Synpcc7942_0890
2. L-aspartate oxidase (oxaloacetate forming) (ASPOb)
   H2O + H+ + Iminoaspartate → ammonium ion + Oxaloacetate  (cytosol)
   Genes: Synpcc7942_1881

NAD Metabolism
1. Nicotinate-mononucleotide adenylyltransferase (NADS2), EC 6.3.5.1
   ATP + Deamino-NAD+ + L-Glutamine + H2O → AMP + L-Glutamate + H+ + NAD+ + Diphosphate  (cytosol)
   Genes: Synpcc7942_0105

Photosynthesis
1. Mehler reaction (MEHLER), EC 1.6.3.2
   2 H+ + 2 NADPH + Oxygen → 2 H2O + 2 NADP+  (cytosol)
   Genes: Synpcc7942_1809 and Synpcc7942_1810
2. Ferredoxin:NADPH oxidoreductase (FNOR), EC 1.18.1.2
   2 Reduced ferredoxin + H+ + NADP+ ⇌ 2 Oxidized ferredoxin + NADPH  (cytosol)
   Genes: (Synpcc7942_0338 or Synpcc7942_0698 or Synpcc7942_0898 or Synpcc7942_1749) and Synpcc7942_2581 and Synpcc7942_1499 and Synpcc7942_0814 and Synpcc7942_1541 and Synpcc7942_0978

Anaplerotic Reactions
1. Malic enzyme (NADP) (ME2), EC 1.1.1.40
   (S)-Malate + NADP+ ⇌ CO2 + NADPH + Pyruvate  (cytosol)
   Genes: Synpcc7942_1297
2. Inorganic diphosphatase (PPA), EC 3.6.1.1
   H2O + Diphosphate → H+ + 2 Orthophosphate  (cytosol)
   Genes: Synpcc7942_1383

Nucleotides
1. Sulfate adenylyltransferase (SADT), EC 2.7.7.4
   ATP + H+ + Sulfate → Adenylyl sulfate + Diphosphate  (cytosol)
   Genes: Synpcc7942_0295
2. 3'-phospho-5'-adenylyl sulfate 3'-phosphohydrolase (BPNT2), EC 3.1.3.7
   H2O + 3'-Phosphoadenylyl sulfate → Adenylyl sulfate + Orthophosphate  (cytosol)
   Genes: Synpcc7942_0173 or Synpcc7942_0965

CoA Biosynthesis
1. Phosphopantothenate-cysteine ligase (PPNCL3), EC 6.3.2, 6.3.2.5
   D-4'-Phosphopantothenate + ATP + L-Cysteine → (R)-4'-Phosphopantothenoyl-L-cysteine + AMP + H+ + Diphosphate  (cytosol)
   Genes: Synpcc7942_0292

Energy Metabolism
1. Bidirectional [NiFe] Hydrogenase (NAD_H2), EC 1.12.1.2, 1.12.1.5
   H+ + NADH ⇌ Hydrogen + NAD+  (cytosol)
   Genes: Synpcc7942_2552 and Synpcc7942_2553 and Synpcc7942_2554 and Synpcc7942_2555 and Synpcc7942_2556 and Synpcc7942_2557 and Synpcc7942_0278 and Synpcc7942_0279 and Synpcc7942_1373

Riboflavin metabolism
1. GTP cyclohydrolase II (GTPCII)
   GTP + 3 H2O → 2,5-Diamino-6-(5'-phosphoribosylamino)-4-pyrimidineone + Formate + 2 H+ + Diphosphate  (cytosol)
   Genes: Synpcc7942_1432
2. Diaminohydroxyphosphoribosylaminopyrimidine deaminase (DHPPDA)
   2,5-Diamino-6-(5'-phosphoribosylamino)-4-pyrimidineone + H2O + H+ → 5-Amino-6-(5'-phosphoribosylamino)uracil + ammonium ion  (cytosol)
   Genes: Synpcc7942_0203

Glyoxylate and dicarboxylate metabolism
1. Glyoxylate dehydrogenase (GLXO3r), EC 1.2.3.5
   Glyoxylate + H2O + Oxygen ⇌ H2O2 + H+ + Oxalate  (cytosol)

Valine, leucine and isoleucine biosynthesis
1. Ketol-acid reductoisomerase (KARI), EC 1.1.1.86, 5.4.99.3
   (S)-2-Aceto-2-hydroxybutanoate → (R)-3-Hydroxy-3-methyl-2-oxopentanoate  (cytosol)
   Genes: Synpcc7942_1552
2. Ketol-acid reductoisomerase, (R)-2,3-Dihydroxy-3-methylpentanoate forming (KARI_23dhmp), EC 1.1.1.86
   (R)-3-Hydroxy-3-methyl-2-oxopentanoate + H+ + NADPH → (R)-2,3-Dihydroxy-3-methylpentanoate + NADP+  (cytosol)
   Genes: Synpcc7942_1552

Pyrimidine metabolism
1. CTP aminohydrolase (DCTPD2), EC 3.5.4.13
   CTP + H2O + H+ → ammonium ion + UTP  (cytosol)
   Genes: Synpcc7942_1900
2. Thymidylate synthase (FAD dependent) (TMDS3), EC 2.1.1.148
   dUMP + H+ + 5,10-Methylenetetrahydrofolate + NADPH → dTMP + NADP+ + Tetrahydrofolate  (cytosol)
   Genes: Synpcc7942_1044

Oxidative Phosphorylation
1. Thioredoxin reductase (NADPH) (TRDR), EC 1.6.4.5, 1.8.1.9
   H+ + NADPH + Thioredoxin disulfide → NADP+ + Thioredoxin  (cytosol)
   Genes: Synpcc7942_0623
2. NAD transhydrogenase (NADTRHD), EC 1.6.1.1, 1.6.1.2, 1.6.1.3
   NAD+ + NADPH ⇌ NADH + NADP+  (cytosol)
   Genes: Synpcc7942_1610 and Synpcc7942_1611 and Synpcc7942_1612

ROS Detoxification
1. Superoxide dismutase (SPODM), EC 1.15.1.1
   2 H+ + 2 O2- → H2O2 + Oxygen  (cytosol)
   Genes: Synpcc7942_0801
2. Catalase (CAT), EC 1.11.1.21, 1.11.1.6
   2 H2O2 → 2 H2O + Oxygen  (cytosol)
   Genes: Synpcc7942_1656 or Synpcc7942_B2620

Nitrogen metabolism
1. Nitrite reductase (ferredoxin) (NTRARf2)
   2 Reduced ferredoxin + 2 H+ + Nitrate → 2 Oxidized ferredoxin + H2O + Nitrite  (cytosol)
   Genes: Synpcc7942_1235
2. Nitrite reductase (ferredoxin) (NTRIRfx)
   6 Reduced ferredoxin + 8 H+ + Nitrite → 6 Oxidized ferredoxin + 2 H2O + ammonium ion  (cytosol)
   Genes: Synpcc7942_1240

Folate biosynthesis
1. Dihydroneopterin aldolase (DHNPA_1)
   2-Amino-4-hydroxy-6-(D-erythro-1,2,3-trihydroxypropyl)-7,8- → 2-Amino-4-hydroxy-6-hydroxymethyl-7,8-dihydropteridine + Glycolaldehyde  (cytosol)
   Genes: Synpcc7942_0040

Vitamin B12 metabolism
1. Threonine-phosphate decarboxylase (THRPD)
   H+ + L-Threonine O-3-phosphate → D-1-Aminopropan-2-ol O-phosphate + CO2  (cytosol)
   Genes: Synpcc7942_1109

Cholesterol metabolism
1. Farnesyltranstransferase (FRTT), EC 2.5.1.29
   trans,trans-Farnesyl diphosphate + Isopentenyl diphosphate → Geranylgeranyl diphosphate + Diphosphate  (cytosol)
   Genes: Synpcc7942_0776

Pyruvate metabolism/TCA Reactions
1. Phosphoenolpyruvate carboxylase (PEPC)
   HCO3- + Phosphoenolpyruvate → Oxaloacetate + Orthophosphate  (cytosol)
   Genes: Synpcc7942_2252

Terpenoid backbone biosynthesis
1. 1-hydroxy-2-methyl-2-(E)-butenyl 4-diphosphate reductase (dmpp) (DMPPS_syn), EC 1.17.1.2
   1-Hydroxy-2-methyl-2-butenyl 4-diphosphate + H+ + NADPH → Dimethylallyl diphosphate + H2O + NADP+  (cytosol)
   Genes: Synpcc7942_0073

Membrane bioenergetics
1. FMN reductase NADPH dependent (FMNRy)
   FMN + 2 H+ + NADPH → Reduced FMN + NADP+  (cytosol)
   Genes: Synpcc7942_0543

Phenylalanine, tyrosine and tryptophan biosynthesis
1. Anthranilate synthase (ANS2), EC 4.1.3.27
   Chorismate + ammonium ion → Anthranilate + H2O + H+ + Pyruvate  (cytosol)
   Genes: Synpcc7942_0400 and Synpcc7942_1003

Transport, Outer Membrane
1. Bicarbonate transport via diffusion (ext to pps) (HCO3tex)
   HCO3- [extracellular space] ⇌ HCO3- [periplasm]

Cofactor biosynthesis: Biotin biosynthesis
1. Biotin synthase (BTS6)
   S-Adenosyl-L-methionine + L-Cysteine + Dethiobiotin → L-Alanine + Biotin + 5'-Deoxyadenosine + H+ + L-Methionine  (cytosol)
   Genes: Synpcc7942_0419 and Synpcc7942_0450 and Synpcc7942_1734 and Synpcc7942_1735 and Synpcc7942_1736 and Synpcc7942_1737 and Synpcc7942_1738

Biotin metabolism
1. Biotin acetyl CoA carboxylase ligase (BACCL), EC 6.2.1.11, 6.3.4.10, 6.3.4.11
   ATP + Biotin + H+ → Biotinyl 5 AMP + Diphosphate  (cytosol)
   Genes: Synpcc7942_0345

Cofactor biosynthesis: Lipoate biosynthesis
1. Lipoate synthase (LIPOS2)
   2 S-Adenosyl-L-methionine + 2 L-Cysteine + 2 Reduced ferredoxin + Octanoate (protein bound) → 2 L-Alanine + 2 5'-Deoxyadenosine + 2 Oxidized ferredoxin + Lipoate (protein bound) + 2 L-Methionine  (cytosol)
   Genes: Synpcc7942_2353 and Synpcc7942_1929 and Synpcc7942_0450

Glycerolipid metabolism
1. glycerol-3-phosphate: acyl-ACP acyltransferase (18:1(9Z)) (G3PAT1819Z)
   sn-Glycerol 3-phosphate + Oleoyl-[acyl-carrier protein] → 1-9-Octadecenoyl-sn-glycerol-3-phosphate + Acyl-carrier protein  (cytosol)
   Genes: Synpcc7942_2057 and Synpcc7942_1454

Metabolism of other amino acids: Glutathione metabolism
1. Glutathione-specific gamma-glutamylcyclotransferase (GGCLUT2)
   Glutathione → 5-Oxoproline + Cys-Gly  (cytosol)
   Genes: Synpcc7942_1135